One subsystem of 1108812.3 (emmamglass/ProbioticsAndWomensHealth), a genome-scale metabolic model of Mycobacterium longobardum: 8 reactions and 20 genes.
The model file names no subsystems; reactions are grouped by the subsystem or pathway that their identifiers have in BiGG, VMH, KEGG or MetaCyc, so a group may be only a fragment of its pathway.
Gene identifiers with a prefix, such as toq:HCG51_03675, appear to be sequence matches in KEGG and can belong to other species.

reaction | equation | compartment | EC | gene rule | PMID
alkanesulfonate, reduced-FMN:oxygen oxidoreductase | Alkanesulfonate + O2 + FMNH2 <-> Sulfite + RCHO + H2O + FMN | cytosol | 1.14.14.5 | mter:4434518_00198 or toq:HCG51_03675 or nsh:GXM_07459 or ret:RHE_PB00119 or mhib:MHIB_19990 or ssyi:EKG83_45600 or ava:Ava_0106 | -
thiosulfate:cyanide sulfurtranserase | HCN + H2S2O3 <-> Thiocyanate + H+ + Sulfite | cytosol | 2.8.1.1 | rop:ROP_30000 or mter:4434518_03033 or bri:FDF13_08965 or mhib:MHIB_10100 or mhib:MHIB_29370 | -
Sulfite Reductase (Ferredoxin) | 6 H+ + Sulfite + 6 Reducedferredoxin <-> 3 H2O + H2S + 6 Oxidizedferredoxin | cytosol | 1.8.7.1 | mter:4434518_01415 | -
Sulfite:ferricytochrome-c oxidoreductase | H2O + Sulfite + 2 Cytochrome c3+ <-> Sulfate + 3 H+ + 2 Cytochrome c2+ | cytosol | 1.8.2.1 | pue:FV140_19685 | -
Phosphoadenylyl-Sulfate Reductase (Thioredoxin) | 3-phosphoadenylylsulfate + trdrd <-> Adenosine 3-5-bisphosphate + H+ + Sulfite + trdox | cytosol | 1.8.4.8 | mjd:JDM601_1518 | -
3'-Phospho-5'-Adenylyl Sulfate 3'-Phosphohydrolase | H2O + 3-phosphoadenylylsulfate -> Phosphate + APS | cytosol | 3.1.3.7 | mhib:MHIB_12100 or mhib:MHIB_20060 or rhw:BFN03_11390 or mter:4434518_01202 | -
thiosulfate:6-decylubiquinone oxidoreductase | Decylubiquinone + 2 H2S2O3 <-> Decylubiquinol + Tetrathionate | cytosol | 1.8.5.2 | plak:A1s21155_01840 | -
L-Homocysteine Hydrogen-Sulfide-Lyase (Deaminating; 2-Oxobutanoate-Forming) | H2O + Homocysteine -> NH3 + H+ + 2-Oxobutyrate + H2S | cytosol | 4.4.1.2 | - | -

Subsystem: Sulfur metabolism